725.21 (emmamglass/Bacterial_Pathogens_GENRE_Database): Nitrogen metabolism
Organism: Haemophilus influenzae biotype aegyptius
4 reactions and 11 genes.
The model file names no subsystems; reactions are grouped by the subsystem or pathway that their identifiers have in BiGG, VMH, KEGG or MetaCyc, so a group may be only a fragment of its pathway.
The model names genes by KEGG entries, such as stm:STM4281. These are probably homologs, not this organism's own genes.

- 2 H2O + NH3 + 6 Cytochrome c3+ <=> 7 H+ + Nitrite + 6 Cytochrome c2+ in the cytosol. ammonia:ferricytochrome-c oxidoreductase (EC 1.7.2.2), encoded by stm:STM4281 or hif:HIBPF_13700 or dmi:Desmer_0802 or hif:HIBPF_11970 or cyo:CD187_22175 or prag:EKN56_20175.
- Nitrite + H2O + A <=> Nitrate + AH2 in the cytosol. nitrite:acceptor oxidoreductase (EC 1.7.99.4), encoded by hin:HI0347 or hif:HIBPF_02940.
- 3 NADH + 4 H+ + Nitrite => NH4OH + H2O + 3 NAD in the cytosol. ammonium-hydroxide:NADP+ oxidoreductase (EC 1.7.1.4), encoded by psu:Psesu_0372.
- Carbamate + ATP <=> Carbamoylphosphate + ADP in the cytosol. ATP:carbamate phosphotransferase (EC 2.7.2.2), encoded by hit:NTHI0734 or haxi:HAALTHF_04080n.